One subsystem of LPlantarum (Anna-cell/mimeco), a genome-scale metabolic model of an organism or community that the file does not name: 47 reactions.

1. Butanoate:CoA ligase (AMP-forming), EC 6.2.1.3
   ATP + CoA + Butyrate → PPi + H+ + AMP + Butyryl-CoA  (cytosol)
   KEGG R01176; MetaNetX MNXR106852

2. FACOAL140(ISO), EC 6.2.1.3
   ATP + CoA + fa1 → PPi + AMP + fa1coa  (cytosol)

3. FACOAL150(anteiso), EC 6.2.1.3
   ATP + CoA + fa4 → PPi + AMP + fa4coa  (cytosol)

4. FACOAL150(ISO), EC 6.2.1.3
   ATP + CoA + fa3 → PPi + AMP + fa3coa  (cytosol)

5. FACOAL160(ISO), EC 6.2.1.3
   ATP + CoA + fa6 → PPi + AMP + fa6coa  (cytosol)

6. FACOAL170(anteiso), EC 6.2.1.3
   ATP + CoA + fa12 → PPi + AMP + fa12coa  (cytosol)

7. FACOAL170(ISO), EC 6.2.1.3
   ATP + CoA + fa11 → PPi + AMP + fa11coa  (cytosol)

8. fatty-acid-CoA ligase (decanoate transport via vectoral Co-A coupling), EC 6.2.1.3
   ATP [cytosol] + CoA [cytosol] + H+ [extracellular space] + Decanoate [extracellular space] → PPi [cytosol] + 2 H+ [cytosol] + AMP [cytosol] + Decanoyl-CoA [cytosol]

9. decanoyl-CoA hydrolase, EC 3.1.2.2
   H2O + Decanoyl-CoA → H+ + CoA + Decanoate  (cytosol)
   MetaNetX MNXR122908

10. fatty-acid--CoA ligase (decanoate), peroxisomal, EC 6.2.1.3
   ATP + CoA + Decanoate → PPi + H+ + AMP + Decanoyl-CoA  (cytosol)
   MetaNetX MNXR118203

11. fatty-acid-CoA ligase (dodecanoate transport via vectoral Co-A coupling), EC 6.2.1.3
   ATP [cytosol] + CoA [cytosol] + H+ [extracellular space] + ddca [extracellular space] → PPi [cytosol] + 2 H+ [cytosol] + AMP [cytosol] + Lauroyl-CoA [cytosol]

12. lauroyl-CoA hydrolase, EC 3.1.2.2
   H2O + Lauroyl-CoA → H+ + CoA + ddca  (cytosol)
   MetaNetX MNXR122907

13. acyl-coenzyme A ligase, EC 6.2.1.3
   ATP + CoA + ddca → PPi + H+ + AMP + Lauroyl-CoA  (cytosol)
   MetaNetX MNXR120051

14. fatty-acid-CoA ligase (tetradecanoate transport via vectoral Co-A coupling), EC 6.2.1.3
   ATP [cytosol] + CoA [cytosol] + H+ [extracellular space] + Myristic acid [extracellular space] → PPi [cytosol] + 2 H+ [cytosol] + AMP [cytosol] + Myristoyl-CoA [cytosol]

15. myristoyl-CoA hydrolase, EC 3.1.2.2
   H2O + Myristoyl-CoA → H+ + CoA + Myristic acid  (cytosol)
   MetaNetX MNXR122906

16. acyl-coenzyme A ligase, EC 6.2.1.3
   ATP + CoA + Myristic acid → PPi + H+ + AMP + Myristoyl-CoA  (cytosol)

17. fatty-acid-CoA ligase (tetradecenoate transport via vectoral Co-A coupling), EC 6.2.1.3
   ATP [cytosol] + CoA [cytosol] + H+ [extracellular space] + tetradecenoate [extracellular space] → PPi [cytosol] + H+ [cytosol] + AMP [cytosol] + Tetradecenoyl-CoA [cytosol]

18. fatty-acid-CoA ligase (hexadecanoate transport via vectoral Co-A coupling), EC 6.2.1.3
   ATP [cytosol] + CoA [cytosol] + H+ [extracellular space] + Palmitate [extracellular space] → PPi [cytosol] + 2 H+ [cytosol] + AMP [cytosol] + Palmitoyl-CoA [cytosol]

19. Palmitoyl-CoA hydrolase, EC 3.1.2.2
   H2O + Palmitoyl-CoA → H+ + CoA + Palmitate  (cytosol)
   KEGG R01274; MetaNetX MNXR99131

20. Palmitate:CoA ligase (AMP-forming), EC 6.2.1.3
   ATP + CoA + Palmitate → PPi + H+ + AMP + Palmitoyl-CoA  (cytosol)
   KEGG R01280; MetaNetX MNXR99153

21. fatty-acid-CoA ligase (hexadecenoate transport via vectoral Co-A coupling), EC 6.2.1.3
   ATP [cytosol] + CoA [cytosol] + H+ [extracellular space] + hexadecenoate [extracellular space] → PPi [cytosol] + H+ [cytosol] + AMP [cytosol] + Hexadecenoyl-CoA [cytosol]

22. fatty-acid-CoA ligase (octadecanoate transport via vectoral Co-A coupling), EC 6.2.1.3
   ATP [cytosol] + CoA [cytosol] + H+ [extracellular space] + ocdca [extracellular space] → PPi [cytosol] + 2 H+ [cytosol] + AMP [cytosol] + strcoa [cytosol]

23. Stearoyl-CoA hydrolase, EC 3.1.2.2
   H2O + strcoa → H+ + CoA + ocdca  (cytosol)
   KEGG R08174; MetaNetX MNXR99133

24. acyl-coenzyme A ligase, EC 6.2.1.3
   ATP + CoA + ocdca → PPi + H+ + AMP + strcoa  (cytosol)
   MetaNetX MNXR99164

25. fatty-acid-CoA ligase (octadecenoate transport via vectoral Co-A coupling), EC 6.2.1.3
   ATP [cytosol] + CoA [cytosol] + H+ [extracellular space] + octadecenoate [extracellular space] → PPi [cytosol] + H+ [cytosol] + AMP [cytosol] + Octadecenoyl-CoA [cytosol]

26. fatty-acid-CoA ligase (hexanoate transport via vectoral Co-A coupling), EC 6.2.1.3
   ATP [cytosol] + CoA [cytosol] + H+ [extracellular space] + Hexanoate [extracellular space] → PPi [cytosol] + 2 H+ [cytosol] + AMP [cytosol] + Hexanoyl-CoA [cytosol]

27. fatty-acid-CoA ligase (octanoate transport via vectoral Co-A coupling), EC 6.2.1.3
   ATP [cytosol] + CoA [cytosol] + H+ [extracellular space] + octanoate [extracellular space] → PPi [cytosol] + 2 H+ [cytosol] + AMP [cytosol] + Octanoyl-CoA [cytosol]

28. octanoyl-CoA ligase, EC 6.2.1.3
   ATP + CoA + octanoate → PPi + H+ + AMP + Octanoyl-CoA  (cytosol)
   MetaNetX MNXR99205

29. fatty-acid--CoA ligase (octadecynoate), EC 6.2.1.3
   ATP + CoA + octadecynoate → PPi + AMP + Octadecynoyl-CoA  (cytosol)

30. fatty-acid--CoA ligase (Iso-C16:1), EC 6.2.1.3
   ATP + CoA + Fatty acid (Iso-C16:1) ⇌ PPi + H+ + AMP + Iso-C16:1 CoA  (cytosol)

31. fatty-acid--CoA ligase (anteiso-C17:1), EC 6.2.1.3
   ATP + CoA + Fatty acid (Anteiso-C17:1) ⇌ PPi + H+ + AMP + Anteiso-C17:1 CoA  (cytosol)

32. fatty-acid--CoA ligase (Iso-C17:1), EC 6.2.1.3
   ATP + CoA + Fatty acid (Iso-C17:1) ⇌ PPi + H+ + AMP + Iso-C17:1 CoA  (cytosol)

33. fatty-acid--CoA ligase (Iso-C14:0), EC 6.2.1.3
   ATP + CoA + fa1 → PPi + AMP + Iso-C14:0 CoA  (cytosol)

34. fatty-acid--CoA ligase (anteiso-C15:0), EC 6.2.1.3
   ATP + CoA + fa4 → PPi + AMP + Anteiso-C15:0 CoA  (cytosol)

35. fatty-acid--CoA ligase (Iso-C15:0), EC 6.2.1.3
   ATP + CoA + fa3 → PPi + AMP + Iso-C15:0 CoA  (cytosol)

36. fatty-acid--CoA ligase (Iso-C16:0), EC 6.2.1.3
   ATP + CoA + fa6 → PPi + AMP + Iso-C16:0 CoA  (cytosol)

37. fatty-acid--CoA ligase (Iso-C17:0), EC 6.2.1.3
   ATP + CoA + fa11 → PPi + AMP + Iso-C17:0 CoA  (cytosol)

38. Icosanoyl-CoA hydrolase, EC 3.1.2.2
   H2O + Icosanoyl-CoA → 2 H+ + CoA + Arachidic acid  (cytosol)
   KEGG R08175; MetaNetX MNXR111749

39. Oleoyl-CoA hydrolase, EC 3.1.2.2
   H2O + Oleoyl-CoA → H+ + CoA + Oleate  (cytosol)
   KEGG R08176; MetaNetX MNXR111750

40. acyl coa transferase (c18:1(c9)), EC 6.2.1.3
   ATP + CoA + Oleate → PPi + H+ + AMP + cis-octadec-9-enoyl-coa  (cytosol)
   MetaNetX MNXR122919

41. Linoleoyl-CoA hydrolase, EC 3.1.2.2
   H2O + Linoleoyl-CoA → 2 H+ + CoA + Linoleate  (cytosol)
   KEGG R08177; MetaNetX MNXR99136

42. rxn11713, EC 3.1.2.2
   H2O + alpha-Linolenoyl-CoA → 2 H+ + CoA + Linolenate  (cytosol)
   KEGG R08178; MetaNetX MNXR99138

43. rxn11714, EC 3.1.2.2
   H2O + (5Z,8Z,11Z,14Z,17Z)-Icosapentaenoyl-CoA → 2 H+ + CoA + Eicosapentaenoic acid  (cytosol)
   KEGG R08179; MetaNetX MNXR111751

44. rxn11715, EC 3.1.2.2
   H2O + (4Z,7Z,10Z,13Z,16Z,19Z)-Docosahexaenoyl-CoA → 2 H+ + CoA + Docosahexaenoic acid  (cytosol)
   KEGG R08180; MetaNetX MNXR111752

45. rxn11716, EC 3.1.2.2
   H2O + gamma-Linolenoyl-CoA → 2 H+ + CoA + Gamolenic acid  (cytosol)
   KEGG R08181; MetaNetX MNXR111753

46. rxn11717, EC 3.1.2.2
   H2O + 8,11,14-Icosatrienoyl-CoA → 2 H+ + CoA + 8,11,14-Icosatrienoate  (cytosol)
   KEGG R08182; MetaNetX MNXR111754

47. rxn11718, EC 3.1.2.2
   H2O + Arachidonyl-CoA → 2 H+ + CoA + Arachidonate  (cytosol)
   KEGG R08183; MetaNetX MNXR111755

Subsystem: cutin biosynthesis